# Fatty Acid Biosynthesis (SMP0452985)

Organism: Plesiomonas shigelloides 302-73
Category: Metabolite Pathway / Metabolic
Propagated by homology from SMP0000919

## Summary
The fatty acid biosynthesis starts from acetyl-CoA reacting either with a holo-[acp] through a 3-oxoacyl-[acp] synthase 3 resulting in an acetyl-[acp] or react with hydrogen carbonate through an ATP driven acetyl-CoA carboxylase resulting in a malonyl-CoA. Malonyl-CoA reacts with a holo-acp] through a malonyl-CoA-ACP transacylase resulting in a malonyl-[acp]. This compound can react with a KASI protein resulting in an acetyl-[acp]. A malonyl-[acp] can also react with an acetyl-[acp] through KASI and KASII or with acetyl-CoA through a beta-ketoacyl-ACP synthase to produce an acetoacetyl-[acp]. An acetoacetyl-[acp] is also known as a 3-oxoacyl-[acp]. A 3-oxoacyl-[acp] is reduced through a NDPH mediated 3-oxoacyl-[acp] reductase resulting in a (3R)-3-hydroxyacyl-[acp] (R3 hydroxydecanoyl-[acp]) which can either join the fatty acid metabolism, be dehydrated by an 3R-hydroxymyristoyl-[acp] dehydratase to produce a trans-2-enoyl-[acp] or be dehydrated by a hydroxydecanoyl-[acp] to produce a trans-delta2 decenoyl-[acp]. Trans-2-enoyl-[acp] is reduced by a NADH driven enoyl-[acp] reductase resulting in a 2,3,4-saturated fatty acyl-[acp]. This product then reacts with malonyl-[acp] through KASI and KASII resulting in a holo-acyl carrier protein and a 3- oxoacyl-[acp]. Trans-delta2 decenoyl-[acp] reacts with a 3-hydroxydecanoyl-[acp] dehydrase producing a cis-delta 3-decenoyl-ACP. This product then reacts with KASI to produce a 3-oxo-cis-delta5-dodecenoyl-[acp], which in turn is reduced by a NADPH driven 3-oxoacyl-[acp] resulting in a 3R-hydroxy cis delta5-dodecenoyl-acp. This product is dehydrated by a (3R)-hydroxymyristoyl-[acp] dehydratase resulting in a trans-delta 3- cis-delta 5-dodecenoyl-[acp] which in turn is reduced by a NADH driven enoyl-[acp] reductase resulting in a cis-delta5-dodecenoyl-acp which becomes a metabolite of fatty acid metabolism